Pathway: RNA degradation - Shewanella sp. MTB7
KEGG pathway shem03018
Organism: Shewanella sp. MTB7 (Prokaryotes > Bacteria > other Gammaproteobacteria > Shewanella)
The steps and any description are KEGG's general ones. This genome's genes are matched to them by orthology.
Only part of this genome's gene assignments is listed here.
Class: Genetic Information Processing > Folding, sorting and degradation

Genes
pnp (HWQ47_20260): polyribonucleotide nucleotidyltransferase [K00962; EC 2.7.7.8]
pcnB (HWQ47_22220): poly(A) polymerase [K00970; EC 2.7.7.19]
eno (HWQ47_19145): enolase 1/2/3 [K01689; EC 4.2.1.11]
rho (HWQ47_03075): transcription termination factor Rho [K03628]
recQ (HWQ47_02210): DNA helicase RecQ [K03654; EC 5.6.2.4]
HWQ47_12905: RecQ family ATP-dependent DNA helicase [K03654; EC 5.6.2.4]
hfq (HWQ47_23385): host factor-I protein [K03666]
rhlB (HWQ47_03085): ATP-dependent RNA helicase RhlB [K03732; EC 5.6.2.7]
dnaK (HWQ47_20405): molecular chaperone DnaK [K04043]
groL (HWQ47_24390): chaperonin GroEL [K04077; EC 5.6.1.7]
rne (HWQ47_11160): ribonuclease E [K08300; EC 3.1.26.12]
rppH (HWQ47_07415): putative (di)nucleoside polyphosphate hydrolase [K08311; EC 3.6.1.-]
rnr (HWQ47_23875): ribonuclease R [K12573; EC 3.1.13.1]
